Methionine and cysteine metabolism in Helicobacter pylori HP250BFiii
Subsystem of AGORA2 Helicobacter pylori HP250BFiii, a genome-scale metabolic model of Helicobacter pylori HP250BFiii, version 2.01. It holds 13 reactions and 11 genes.
Reactions are grouped by the subsystem they have in other AGORA2 strains.

reaction | equation | compartment | EC | gene rule | PMID
MCPST: 3-Mercaptopyruvate Sulfurtransferase | hydrogen cyanide + 3-mercaptopyruvate → H+ + Pyruvate + thiocyanate | cytoplasm | 2.8.1.2 | HMPREF1445_RS09755 or WP_025448342.1 or WP_001155617.1 | -
METSOXR1r: L-methionine-S-oxide reductase, reversible | L-Methionine Sulfoxide + Reduced thioredoxin ⇌ H2O + L-methionine + Oxidized thioredoxin | cytoplasm | 1.8.4.13, 1.8.4.14 | HMPREF1445_RS05180 | -
METAT: Methionine Adenosyltransferase | ATP + H2O + L-methionine → S-Adenosyl-L-methionine + phosphate + Diphosphate | cytoplasm | 2.5.1.6 | HMPREF1445_RS05045 | -
AMTH3A3CPT: S-adenosyl-L-methionine:S-adenosyl-L-methionine 3-amino-3-carboxypropyltransferase | 3 S-Adenosyl-L-methionine ⇌ 3 5-Methylthioadenosine + 4 H+ + Nicotianamine | cytoplasm | - | WP_025448364.1 | -
CYSS3r: cysteine synthase (Thiosulfate) | O-Acetyl-L-serine + Reduced thioredoxin + thiosulfate(2-) ⇌ Acetate + L-cysteine + H+ + Sulfite + Oxidized thioredoxin | cytoplasm | 2.5.1.47 | WP_025448364.1 | -
CYSDS: Cysteine Desulfhydrase | L-cysteine + H2O → Hydrogen sulfide + Ammonium + Pyruvate | cytoplasm | 4.4.1.1 | HMPREF1445_RS05825 | -
CYSS: cysteine synthase | O-Acetyl-L-serine + Hydrogen sulfide → Acetate + L-cysteine + H+ | cytoplasm | 2.5.1.47 | 1159073.3.1571_8.peg | -
HMR_6515: 3-Mercaptopyruvate:Cyanide Sulfurtransferase | 3-mercaptopyruvate + Sulfite → Pyruvate + thiosulfate(2-) | cytoplasm | 2.8.1.2 | HMPREF1445_RS09755 or WP_025448342.1 or WP_001155617.1 | -
RHCCE: S-ribosylhomocysteine cleavage enzyme | S-Ribosyl-L-homocysteine → 4,5-dihydroxy-2,3-pentanedione + L-homocysteine | cytoplasm | 4.4.1.21 | HMPREF1445_RS05820 | -
CYSTS: Cystathionine Beta-Synthase | L-homocysteine + L-serine → L-cystathionine + H2O | cytoplasm | 4.2.1.22 | 1159073.3.1571_8.peg | -
CYSTGL: Cystathionine G-Lyase | L-cystathionine + H2O → 2-Oxobutanoate + L-cysteine + Ammonium | cytoplasm | 4.4.1.1 | HMPREF1445_RS05825 | -
SERATi: Serine acetyltransferase (EC 2.3.1.30) | Acetyl-CoA + L-serine → O-Acetyl-L-serine + CoA | cytoplasm | 2.3.1.30 | 1159073.3.1441_1.peg | -
r0060: L-Serine Ammonia-Lyase Ec:4.3.1.17 | L-serine → Ammonium + Pyruvate | cytoplasm | 4.3.1.17 | HMPREF1445_RS04745 and HMPREF1445_RS04745 | -

Genes: WP_025448364.1, HMPREF1445_RS05825, 1159073.3.1571_8.peg, HMPREF1445_RS09755, WP_025448342.1, WP_001155617.1, HMPREF1445_RS05045, HMPREF1445_RS05180, HMPREF1445_RS05820, 1159073.3.1441_1.peg, HMPREF1445_RS04745